Cardiolipin Biosynthesis CL(a-15:0/a-17:0/25:0/25:0) (SMP0366709)

Organism: Homo sapiens
Category: Metabolite Pathway / Metabolic

Description:
Cardiolipin (CL) is an important component of the inner mitochondrial membrane where it constitutes about 20% of the total lipid composition. It is essential for the optimal function of numerous enzymes that are involved in mitochondrial energy metabolism (Wikipedia). Cardiolipin biosynthesis occurs mainly in the mitochondria, but there also exists an alternative synthesis route for CDP-diacylglycerol that takes place in the endoplasmic reticulum. This second route may supplement this pathway. All membrane-localized enzymes are coloured dark green in the image. First, dihydroxyacetone phosphate (or glycerone phosphate) from glycolysis is used by the cytosolic enzyme glycerol-3-phosphate dehydrogenase [NAD(+)] to synthesize sn-glycerol 3-phosphate. Second, the mitochondrial outer membrane enzyme glycerol-3-phosphate acyltransferase esterifies an acyl-group to the sn-1 position of sn-glycerol 3-phosphate to form 1-acyl-sn-glycerol 3-phosphate (lysophosphatidic acid or LPA). Third, the enzyme 1-acyl-sn-glycerol-3-phosphate acyltransferase converts LPA into phosphatidic acid (PA or 1,2-diacyl-sn-glycerol 3-phosphate) by esterifying an acyl-group to the sn-2 position of the glycerol backbone. PA is then transferred to the inner mitochondrial membrane to continue cardiolipin synthesis. Fourth, magnesium-dependent phosphatidate cytidylyltransferase catalyzes the conversion of PA into CDP-diacylglycerol. Fifth, CDP-diacylglycerol--glycerol-3-phosphate 3-phosphatidyltransferase synthesizes phosphatidylglycerophosphate (PGP). Sixth, phosphatidylglycerophosphatase and protein-tyrosine phosphatase dephosphorylates PGP to form phosphatidylglycerol (PG). Last, cardiolipin synthase catalyzes the synthesis of cardiolipin by transferring a phosphatidyl group from a second CDP-diacylglycerol to PG. It requires a divalent metal cation cofactor.

Reactions among these elements:
1. Dihydroxyacetone phosphate + NADH => Glycerol 3-phosphate + NAD; catalysed by Glycerol-3-phosphate dehydrogenase [NAD(+)], cytoplasmic (GPD1)

Proteins:
Glycerol-3-phosphate dehydrogenase [NAD(+)], cytoplasmic (GPD1, P21695); 1-Acyl-sn-glycerol-3-phosphate acyltransferase epsilon (AGPAT5, Q9NUQ2); Phosphatidate cytidylyltransferase 2 (CDS2, O95674); CDP-diacylglycerol--glycerol-3-phosphate 3-phosphatidyltransferase, mitochondrial (PGS1, Q32NB8); Phosphatidylglycerophosphatase and protein-tyrosine phosphatase 1 (PTPMT1, Q8WUK0); Cardiolipin synthase (CRLS1, Q9UJA2); Glycerol-3-phosphate acyltransferase

Genes in the diagram:
GPAM

Metabolites:
Anteisoheptadecanoyl-CoA; Anteisopentadecanoyl-CoA; CDP-DG(25:0/25:0); CDP-DG(a-15:0/a-17:0); Coenzyme A; Cytidine monophosphate; Cytidine triphosphate; Dihydroxyacetone phosphate; Glycerol 3-phosphate; Hydrogen Ion; NAD; NADH; PG(16:0/16:0); Phosphate; Pyrophosphate; Water

References:
PMID 16678169, PMID 21173190, PMID 22409430, PMID 16460752, PMID 24549054, PMID 7772607, PMID 14702039, PMID 17974005